output_pathwaytools_UTI89 (PaulineGHG/aucomana), a genome-scale metabolic model of an organism or community that the file does not name: subsystems with one or two reactions (part 2 of 6)

1. AMP nucleosidase
   AMP + H2O → D-ribofuranose 5-phosphate + adenine  (cytosol)
   Genes: UTI89_C2195
Subsystem: adenosine nucleotides degradation III

1. putative salicylate synthetase
   chorismate + L-glutamine ⇌ H+ + anthranilate + L-glutamate + pyruvate  (cytosol)
   Genes: (UTI89_C2178) or (UTI89_C1533) or (UTI89_C1532)
Subsystem: 4-hydroxy-2(1H)-quinolone biosynthesis

1. putative salicylate synthetase
   chorismate + L-glutamine ⇌ H+ + anthranilate + L-glutamate + pyruvate  (cytosol)
   Genes: (UTI89_C2178) or (UTI89_C1533) or (UTI89_C1532)
Subsystem: acridone alkaloid biosynthesis

1. biosynthetic arginine decarboxylase
   L-arginine + H+ → agmatine + CO2  (cytosol)
   Genes: (UTI89_C4711) or (UTI89_C3327)
2. S-adenosylmethionine decarboxylase proenzyme
   S-adenosyl-L-methionine + H+ → CO2 + S-adenosyl 3-(methylsulfanyl)propylamine  (cytosol)
   Genes: UTI89_C0133
Subsystem: spermidine biosynthesis III

1. biosynthetic arginine decarboxylase
   L-arginine + H+ → agmatine + CO2  (cytosol)
   Genes: (UTI89_C4711) or (UTI89_C3327)
Subsystem: L-arginine degradation IV (arginine decarboxylase/agmatine deiminase pathway)

1. biosynthetic arginine decarboxylase
   L-arginine + H+ → agmatine + CO2  (cytosol)
   Genes: (UTI89_C4711) or (UTI89_C3327)
Subsystem: arginine dependent acid resistance

1. biosynthetic arginine decarboxylase
   L-arginine + H+ → agmatine + CO2  (cytosol)
   Genes: (UTI89_C4711) or (UTI89_C3327)
Subsystem: putrescine biosynthesis II

1. putative arginine deiminase
   H2O + L-arginine ⇌ ammonium + L-citrulline  (cytosol)
   Genes: UTI89_C4857
2. ornithine carbamoyltransferase
   L-ornithine + carbamoyl phosphate ⇌ H+ + L-citrulline + phosphate  (cytosol)
   Genes: (UTI89_C4860) or (UTI89_C4855)
Subsystem: L-ornithine degradation II (Stickland reaction)

1. putative arginine deiminase
   H2O + L-arginine ⇌ ammonium + L-citrulline  (cytosol)
   Genes: UTI89_C4857
Subsystem: L-arginine degradation V (arginine deiminase pathway)

1. argininosuccinate synthetase
   L-aspartate + ATP + L-citrulline → H+ + L-arginino-succinate + diphosphate + AMP  (cytosol)
   Genes: UTI89_C3604
2. argininosuccinate lyase
   L-arginino-succinate ⇌ fumarate + L-arginine  (cytosol)
   Genes: UTI89_C4551
Subsystem: nitric oxide biosynthesis II (mammals)

1. Phosphotriesterase-like protein
   parathion + H2O → 2 H+ + diethylthiophosphate + 4-nitrophenol  (cytosol)
   Genes: (UTI89_C2246) or (UTI89_C3877)
Subsystem: parathion degradation

1. glutamine-hydrolyzing asparagine synthetase B
   ATP + L-aspartate + ammonium → diphosphate + AMP + L-asparagine + H+  (cytosol)
   Genes: (UTI89_C4299) or (UTI89_C0668)
Subsystem: L-asparagine biosynthesis II

1. glutamine-hydrolyzing asparagine synthetase B
   ATP + L-aspartate + L-glutamine + H2O → AMP + diphosphate + L-asparagine + L-glutamate + H+  (cytosol)
   Genes: UTI89_C0668
Subsystem: L-asparagine biosynthesis I

1. putative aminotransferase
   L-aspartate + 2-oxoglutarate ⇌ oxaloacetate + L-glutamate  (cytosol)
   Genes: (UTI89_C1658) or (UTI89_C1000) or (UTI89_C2572) or (UTI89_C2711)
Subsystem: L-aspartate biosynthesis

1. putative aminotransferase
   L-aspartate + 2-oxoglutarate ⇌ oxaloacetate + L-glutamate  (cytosol)
   Genes: (UTI89_C1658) or (UTI89_C1000) or (UTI89_C2572) or (UTI89_C2711)
Subsystem: L-aspartate degradation I

1. putative aminotransferase
   L-aspartate + 2-oxoglutarate ⇌ oxaloacetate + L-glutamate  (cytosol)
   Genes: (UTI89_C1658) or (UTI89_C1000) or (UTI89_C2572) or (UTI89_C2711)
2. aspartate ammonia-lyase (aspartase)
   L-aspartate ⇌ fumarate + ammonium  (cytosol)
   Genes: UTI89_C4736
Subsystem: L-glutamate degradation II

1. L-asparaginase I
   L-asparagine + H2O → L-aspartate + ammonium  (cytosol)
   Genes: (UTI89_C0831) or (UTI89_C1963) or (UTI89_C3346)
2. putative aminotransferase
   L-aspartate + 2-oxoglutarate ⇌ oxaloacetate + L-glutamate  (cytosol)
   Genes: (UTI89_C1658) or (UTI89_C1000) or (UTI89_C2572) or (UTI89_C2711)
Subsystem: L-asparagine degradation III (mammalian)

1. putative aminotransferase
   L-aspartate + 2-oxoglutarate ⇌ oxaloacetate + L-glutamate  (cytosol)
   Genes: (UTI89_C1658) or (UTI89_C1000) or (UTI89_C2572) or (UTI89_C2711)
2. hypothetical oxidoreductase YbiC
   (S)-malate + NAD+ ⇌ oxaloacetate + NADH + H+  (cytosol)
   Genes: (UTI89_C0804) or (UTI89_C2490) or (UTI89_C1697) or (UTI89_C3667) or (UTI89_C4117)
Subsystem: L-aspartate degradation II

1. L-asparaginase I
   L-asparagine + H2O → L-aspartate + ammonium  (cytosol)
   Genes: (UTI89_C0831) or (UTI89_C1963) or (UTI89_C3346)
Subsystem: L-asparagine degradation I

1. L-asparaginase I
   L-asparagine + H2O → L-aspartate + ammonium  (cytosol)
   Genes: (UTI89_C0831) or (UTI89_C1963) or (UTI89_C3346)
2. aspartate ammonia-lyase (aspartase)
   L-aspartate ⇌ fumarate + ammonium  (cytosol)
   Genes: UTI89_C4736
Subsystem: superpathway of L-aspartate and L-asparagine biosynthesis

1. USG-1 protein
   NADP+ + L-aspartate 4-semialdehyde + phosphate ⇌ L-aspartyl-4-phosphate + NADPH + H+  (cytosol)
   Genes: (UTI89_C2604) or (UTI89_C3942)
2. aspartokinase I
   L-aspartate + ATP → L-aspartyl-4-phosphate + ADP  (cytosol)
   Genes: (UTI89_C0002) or (UTI89_C2785) or (UTI89_C4525) or (UTI89_C4592)
Subsystem: ectoine biosynthesis

1. USG-1 protein
   NADP+ + L-aspartate 4-semialdehyde + phosphate ⇌ L-aspartyl-4-phosphate + NADPH + H+  (cytosol)
   Genes: (UTI89_C2604) or (UTI89_C3942)
2. aspartokinase I
   L-aspartate + ATP → L-aspartyl-4-phosphate + ADP  (cytosol)
   Genes: (UTI89_C0002) or (UTI89_C2785) or (UTI89_C4525) or (UTI89_C4592)
Subsystem: platensimycin biosynthesis

1. USG-1 protein
   NADP+ + L-aspartate 4-semialdehyde + phosphate ⇌ L-aspartyl-4-phosphate + NADPH + H+  (cytosol)
   Genes: (UTI89_C2604) or (UTI89_C3942)
2. aspartokinase I
   L-aspartate + ATP → L-aspartyl-4-phosphate + ADP  (cytosol)
   Genes: (UTI89_C0002) or (UTI89_C2785) or (UTI89_C4525) or (UTI89_C4592)
Subsystem: L-methionine biosynthesis IV

1. USG-1 protein
   NADP+ + L-aspartate 4-semialdehyde + phosphate ⇌ L-aspartyl-4-phosphate + NADPH + H+  (cytosol)
   Genes: (UTI89_C2604) or (UTI89_C3942)
2. aspartokinase I
   L-aspartate + ATP → L-aspartyl-4-phosphate + ADP  (cytosol)
   Genes: (UTI89_C0002) or (UTI89_C2785) or (UTI89_C4525) or (UTI89_C4592)
Subsystem: spermidine biosynthesis II

1. USG-1 protein
   NADP+ + L-aspartate 4-semialdehyde + phosphate ⇌ L-aspartyl-4-phosphate + NADPH + H+  (cytosol)
   Genes: (UTI89_C2604) or (UTI89_C3942)
2. aspartokinase I
   L-aspartate + ATP → L-aspartyl-4-phosphate + ADP  (cytosol)
   Genes: (UTI89_C0002) or (UTI89_C2785) or (UTI89_C4525) or (UTI89_C4592)
Subsystem: 3-dehydroquinate biosynthesis II (archaea)

1. USG-1 protein
   NADP+ + L-aspartate 4-semialdehyde + phosphate ⇌ L-aspartyl-4-phosphate + NADPH + H+  (cytosol)
   Genes: (UTI89_C2604) or (UTI89_C3942)
2. aspartokinase I
   L-aspartate + ATP → L-aspartyl-4-phosphate + ADP  (cytosol)
   Genes: (UTI89_C0002) or (UTI89_C2785) or (UTI89_C4525) or (UTI89_C4592)
Subsystem: grixazone biosynthesis

1. USG-1 protein
   NADP+ + L-aspartate 4-semialdehyde + phosphate ⇌ L-aspartyl-4-phosphate + NADPH + H+  (cytosol)
   Genes: (UTI89_C2604) or (UTI89_C3942)
2. aspartokinase I
   L-aspartate + ATP → L-aspartyl-4-phosphate + ADP  (cytosol)
   Genes: (UTI89_C0002) or (UTI89_C2785) or (UTI89_C4525) or (UTI89_C4592)
Subsystem: norspermidine biosynthesis

1. aspartate 1-decarboxylase
   H+ + L-aspartate → β-alanine + CO2  (cytosol)
   Genes: UTI89_C0144
Subsystem: beta-alanine biosynthesis III

1. flagellum-specific ATP synthase
   ATP [cytosol] + H2O [cytosol] + 3 H+ [cytosol] ⇌ ADP [cytosol] + phosphate [cytosol] + 4 H+ [extracellular]
   Genes: (UTI89_C4291) or (UTI89_C4286) or (UTI89_C4292) or (UTI89_C4287) or (UTI89_C2141) or (UTI89_C4289) or (UTI89_C4668) or (UTI89_C2854) or (UTI89_C0735) or (UTI89_C4284) or (UTI89_C4293) or (UTI89_C4285)
Subsystem: ATP biosynthesis

1. RXN-6268
   betaine aldehyde hydrate ⇌ betaine aldehyde + H2O  (cytosol)
2. betaine aldehyde dehydrogenase
   betaine aldehyde + H2O + NAD+ ⇌ 2 H+ + glycine betaine + NADH  (cytosol)
   Genes: (UTI89_C0341) or (UTI89_C1663)
Subsystem: glycine betaine biosynthesis III (plants)

1. betaine aldehyde dehydrogenase
   betaine aldehyde + H2O + NAD+ ⇌ 2 H+ + glycine betaine + NADH  (cytosol)
   Genes: (UTI89_C0341) or (UTI89_C1663)
Subsystem: glycine betaine biosynthesis I (Gram-negative bacteria)

1. RXN-6268
   betaine aldehyde hydrate ⇌ betaine aldehyde + H2O  (cytosol)
2. betaine aldehyde dehydrogenase
   betaine aldehyde + H2O + NAD+ ⇌ 2 H+ + glycine betaine + NADH  (cytosol)
   Genes: (UTI89_C0341) or (UTI89_C1663)
Subsystem: choline degradation IV

1. betaine aldehyde dehydrogenase
   betaine aldehyde + H2O + NAD+ ⇌ 2 H+ + glycine betaine + NADH  (cytosol)
   Genes: (UTI89_C0341) or (UTI89_C1663)
Subsystem: choline degradation I

1. betaine aldehyde dehydrogenase
   betaine aldehyde + H2O + NAD+ ⇌ 2 H+ + glycine betaine + NADH  (cytosol)
   Genes: (UTI89_C0341) or (UTI89_C1663)
Subsystem: glycine betaine biosynthesis II (Gram-positive bacteria)

1. hypothetical transport protein YcjT
   phosphate + maltose ⇌ β-D-glucopyranose 1-phosphate + D-glucopyranose  (cytosol)
   Genes: UTI89_C1587
2. putative beta-phosphoglucomutase
   β-D-glucopyranose 1-phosphate ⇌ β-D-glucose 6-phosphate  (cytosol)
   Genes: UTI89_C1588
Subsystem: maltose degradation

1. putative beta-phosphoglucomutase
   β-D-glucopyranose 1-phosphate ⇌ β-D-glucose 6-phosphate  (cytosol)
   Genes: UTI89_C1588
Subsystem: kojibiose degradation

1. putative beta-phosphoglucomutase
   β-D-glucopyranose 1-phosphate ⇌ β-D-glucose 6-phosphate  (cytosol)
   Genes: UTI89_C1588
Subsystem: trehalose degradation III

1. putative beta-phosphoglucomutase
   β-D-glucopyranose 1-phosphate ⇌ β-D-glucose 6-phosphate  (cytosol)
   Genes: UTI89_C1588
2. glucokinase
   D-glucopyranose + ATP → D-glucopyranose 6-phosphate + ADP + H+  (cytosol)
   Genes: (UTI89_C1247) or (UTI89_C3652) or (UTI89_C1393) or (UTI89_C1781) or (UTI89_C2720) or (UTI89_C1392) or (UTI89_C0670)
Subsystem: trehalose degradation IV

1. branched-chain amino acid aminotransferase
   L-isoleucine + 2-oxoglutarate ⇌ L-glutamate + (3S)-3-methyl-2-oxopentanoate  (cytosol)
   Genes: UTI89_C4326
2. ferredoxin-type protein: electron transfer
   (3S)-3-methyl-2-oxopentanoate + coenzyme A + 2 an oxidized ferredoxin [iron-sulfur] cluster ⇌ (2S)-2-methylbutanoyl-CoA + CO2 + 2 a reduced ferredoxin [iron-sulfur] cluster + H+  (cytosol)
   Genes: UTI89_C2486
Subsystem: PWY-8184

1. branched-chain amino acid aminotransferase
   L-isoleucine + 2-oxoglutarate ⇌ L-glutamate + (3S)-3-methyl-2-oxopentanoate  (cytosol)
   Genes: UTI89_C4326
Subsystem: L-isoleucine degradation II

1. branched-chain amino acid aminotransferase
   L-isoleucine + 2-oxoglutarate ⇌ L-glutamate + (3S)-3-methyl-2-oxopentanoate  (cytosol)
   Genes: UTI89_C4326
Subsystem: anteiso-branched-chain fatty acid biosynthesis

1. branched-chain amino acid aminotransferase
   L-leucine + 2-oxoglutarate ⇌ L-glutamate + 4-methyl-2-oxopentanoate  (cytosol)
   Genes: UTI89_C4326
Subsystem: L-leucine degradation I

1. branched-chain amino acid aminotransferase
   L-leucine + 2-oxoglutarate ⇌ L-glutamate + 4-methyl-2-oxopentanoate  (cytosol)
   Genes: UTI89_C4326
Subsystem: L-leucine degradation IV (Stickland reaction)

1. branched-chain amino acid aminotransferase
   L-leucine + 2-oxoglutarate ⇌ L-glutamate + 4-methyl-2-oxopentanoate  (cytosol)
   Genes: UTI89_C4326
Subsystem: odd iso-branched-chain fatty acid biosynthesis

1. branched-chain amino acid aminotransferase
   L-leucine + 2-oxoglutarate ⇌ L-glutamate + 4-methyl-2-oxopentanoate  (cytosol)
   Genes: UTI89_C4326
Subsystem: L-leucine degradation III

1. branched-chain amino acid aminotransferase
   L-leucine + 2-oxoglutarate ⇌ L-glutamate + 4-methyl-2-oxopentanoate  (cytosol)
   Genes: UTI89_C4326
2. ferredoxin-type protein: electron transfer
   4-methyl-2-oxopentanoate + coenzyme A + 2 an oxidized ferredoxin [iron-sulfur] cluster ⇌ 3-methylbutanoyl-CoA + CO2 + 2 a reduced ferredoxin [iron-sulfur] cluster + H+  (cytosol)
   Genes: UTI89_C2486
Subsystem: L-leucine degradation V (oxidative Stickland reaction)

1. branched-chain amino acid aminotransferase
   L-valine + 2-oxoglutarate ⇌ L-glutamate + 3-methyl-2-oxobutanoate  (cytosol)
   Genes: UTI89_C4326
2. valine--pyruvate aminotransferase
   pyruvate + L-valine ⇌ L-alanine + 3-methyl-2-oxobutanoate  (cytosol)
   Genes: UTI89_C4114
Subsystem: L-alanine biosynthesis I

1. branched-chain amino acid aminotransferase
   L-valine + 2-oxoglutarate ⇌ L-glutamate + 3-methyl-2-oxobutanoate  (cytosol)
   Genes: UTI89_C4326
Subsystem: L-valine degradation II

1. branched-chain amino acid aminotransferase
   L-valine + 2-oxoglutarate ⇌ L-glutamate + 3-methyl-2-oxobutanoate  (cytosol)
   Genes: UTI89_C4326
Subsystem: even iso-branched-chain fatty acid biosynthesis

1. putative enzyme
   cis-dienelactone + H2O → 2-maleylacetate + H+  (cytosol)
   Genes: (UTI89_C4410) or (UTI89_C3421)
Subsystem: 3-chlorocatechol degradation II (ortho)

1. putative enzyme
   cis-dienelactone + H2O → 2-maleylacetate + H+  (cytosol)
   Genes: (UTI89_C4410) or (UTI89_C3421)
Subsystem: 4-chlorocatechol degradation

1. catalase HPII
   2 hydrogen peroxide → 2 H2O + dioxygen  (cytosol)
   Genes: (UTI89_C1925) or (UTI89_C4532)
2. Mn superoxide dismutase
   2 superoxide + 2 H+ → hydrogen peroxide + dioxygen  (cytosol)
   Genes: (UTI89_C4491) or (UTI89_C1837) or (UTI89_C1847)
Subsystem: superoxide radicals degradation

1. catalase HPII
   2 hydrogen peroxide → 2 H2O + dioxygen  (cytosol)
   Genes: (UTI89_C1925) or (UTI89_C4532)
Subsystem: methanol oxidation to formaldehyde IV

1. cytidylate kinase
   ATP + CMP ⇌ ADP + CDP  (cytosol)
   Genes: UTI89_C0981
2. nucleoside diphosphate kinase
   CDP + ATP → CTP + ADP  (cytosol)
   Genes: UTI89_C2840
Subsystem: CMP phosphorylation

1. cellulose synthase operon protein C
   UDP-α-D-glucose + cellulose → cellulose + UDP  (cytosol)
   Genes: (UTI89_C4065) or (UTI89_C4062)
Subsystem: cellulose biosynthesis

1. bifunctional chorismate mutase/prephenate dehydratase
   chorismate ⇌ prephenate  (cytosol)
   Genes: (UTI89_C2933) or (UTI89_C2932)
Subsystem: bacilysin biosynthesis

1. bifunctional chorismate mutase/prephenate dehydratase
   chorismate ⇌ prephenate  (cytosol)
   Genes: (UTI89_C2933) or (UTI89_C2932)
Subsystem: L-phenylalanine biosynthesis II

1. bifunctional chorismate mutase/prephenate dehydratase
   chorismate ⇌ prephenate  (cytosol)
   Genes: (UTI89_C2933) or (UTI89_C2932)
Subsystem: salinosporamide A biosynthesis

1. bifunctional chorismate mutase/prephenate dehydratase
   chorismate ⇌ prephenate  (cytosol)
   Genes: (UTI89_C2933) or (UTI89_C2932)
Subsystem: L-tyrosine biosynthesis II

1. bifunctional chorismate mutase/prephenate dehydratase
   chorismate ⇌ prephenate  (cytosol)
   Genes: (UTI89_C2933) or (UTI89_C2932)
Subsystem: L-tyrosine biosynthesis III

1. citrate lyase
   a citryl-holo [citrate lyase acyl-carrier protein] → oxaloacetate + an acetyl-holo [citrate lyase acyl-carrier protein] + H+  (cytosol)
   Genes: (UTI89_C0618) or (UTI89_C0621) or (UTI89_C0620)
2. citrate lyase
   citrate + an acetyl-holo [citrate lyase acyl-carrier protein] + H+ → a citryl-holo [citrate lyase acyl-carrier protein] + acetate  (cytosol)
   Genes: (UTI89_C0618) or (UTI89_C0621) or (UTI89_C0620)
Subsystem: citrate degradation

1. RXN-19334
   2 cob(II)alamin-[corrinoid adenosyltranferase] + a [reduced flavoprotein] → 2 cob(I)alamin-[corrinoid adenosyltranferase] + an [oxidized flavoprotein] + 2 H+  (cytosol)
2. ethanolamine utilization cobalamin adenosyltransferase
   cob(I)alamin-[corrinoid adenosyltranferase] + ATP → adenosylcob(III)alamin-[corrinoid adenosyltranferase] + triphosphate  (cytosol)
   Genes: (UTI89_C1538) or (UTI89_C2783)
Subsystem: cobalamin salvage (eukaryotic)

1. cobalamin 5'-phosphate synthase / cobalamin synthase
   adenosylcobinamide-GDP + α-ribazole 5'-phosphate → adenosylcobalamin 5'-phosphate + GMP + H+  (cytosol)
   Genes: UTI89_C2230
2. alpha-ribazole-5'-phosphate phosphatase
   adenosylcobalamin 5'-phosphate + H2O → adenosylcobalamin + phosphate  (cytosol)
   Genes: UTI89_C0641
Subsystem: adenosylcobalamin biosynthesis from adenosylcobinamide-GDP II

1. CTP synthetase
   ATP + L-glutamine + UTP + H2O → 2 H+ + ADP + phosphate + CTP + L-glutamate  (cytosol)
   Genes: UTI89_C3149
Subsystem: UTP and CTP dephosphorylation II

1. cystathionine gamma-synthase
   O-succinyl-L-homoserine + L-cysteine ⇌ L-cystathionine + H+ + succinate  (cytosol)
   Genes: UTI89_C4524
2. beta-cystathionase
   L-cystathionine + H2O → L-homocysteine + pyruvate + ammonium  (cytosol)
   Genes: (UTI89_C3214) or (UTI89_C3428)
Subsystem: homocysteine and cysteine interconversion

1. hypothetical protein YbeK
   cytidine + H2O → D-ribofuranose + cytosine  (cytosol)
   Genes: UTI89_C0647
2. cytosine deaminase
   cytosine + H+ + H2O → uracil + ammonium  (cytosol)
   Genes: UTI89_C0368
Subsystem: pyrimidine ribonucleosides salvage III

1. cytosine deaminase
   cytosine + H+ + H2O → uracil + ammonium  (cytosol)
   Genes: UTI89_C0368
Subsystem: pyrimidine nucleobases salvage II

1. cytidine deaminase
   H+ + cytidine + H2O → uridine + ammonium  (cytosol)
   Genes: (UTI89_C2879) or (UTI89_C2416)
2. hypothetical protein YbeK
   uridine + H2O → D-ribofuranose + uracil  (cytosol)
   Genes: UTI89_C0647
Subsystem: pyrimidine ribonucleosides salvage II

1. cytidine deaminase
   H+ + cytidine + H2O → uridine + ammonium  (cytosol)
   Genes: (UTI89_C2879) or (UTI89_C2416)
2. uridine phosphorylase
   phosphate + uridine ⇌ α-D-ribose-1-phosphate + uracil  (cytosol)
   Genes: UTI89_C4411
Subsystem: pyrimidine ribonucleosides degradation

1. hypothetical protein YjiJ
   4 a reduced c-type cytochrome [extracellular] + 8 H+ [cytosol] + dioxygen [cytosol] → 4 H+ [extracellular] + 2 H2O [cytosol] + 4 an oxidized c-type cytochrome [extracellular]
   Genes: (UTI89_C1536) or (UTI89_C5041) or (UTI89_C2741)
2. aromatic amino acid transport protein AroP
   a ubiquinone + succinate → an ubiquinol + fumarate  (cytosol)
   Genes: (UTI89_C4753) or (UTI89_C0120) or (UTI89_C4751) or (UTI89_C0718) or (UTI89_C0719) or (UTI89_C0720) or (UTI89_C4752) or (UTI89_C0717)
Subsystem: aerobic respiration II (cytochrome c) (yeast)

1. hypothetical protein YjiJ
   4 a reduced c-type cytochrome [extracellular] + 8 H+ [cytosol] + dioxygen [cytosol] → 4 H+ [extracellular] + 2 H2O [cytosol] + 4 an oxidized c-type cytochrome [extracellular]
   Genes: (UTI89_C1536) or (UTI89_C5041) or (UTI89_C2741)
2. NADH dehydrogenase I
   5 H+ [cytosol] + a ubiquinone [cytosol] + NADH [cytosol] ⇌ 4 H+ [extracellular] + NAD+ [cytosol] + an ubiquinol [cytosol]
   Genes: (UTI89_C1220) or (UTI89_C2562) or (UTI89_C2561) or (UTI89_C2556) or (UTI89_C2564) or (UTI89_C2558) or (UTI89_C3398) or (UTI89_C2563) or (UTI89_C2559) or (UTI89_C2557) or (UTI89_C2568) or (UTI89_C2560) or (UTI89_C2566) or (UTI89_C2567) or (UTI89_C2565) or (UTI89_C1237) or (UTI89_C0872)
Subsystem: Fe(II) oxidation

1. hypothetical protein YjiJ
   4 a reduced c-type cytochrome [extracellular] + 8 H+ [cytosol] + dioxygen [cytosol] → 4 H+ [extracellular] + 2 H2O [cytosol] + 4 an oxidized c-type cytochrome [extracellular]
   Genes: (UTI89_C1536) or (UTI89_C5041) or (UTI89_C2741)
Subsystem: arsenite oxidation I (respiratory)

1. hypothetical protein YjiJ
   4 a reduced c-type cytochrome [extracellular] + 8 H+ [cytosol] + dioxygen [cytosol] → 4 H+ [extracellular] + 2 H2O [cytosol] + 4 an oxidized c-type cytochrome [extracellular]
   Genes: (UTI89_C1536) or (UTI89_C5041) or (UTI89_C2741)
Subsystem: arsenite to oxygen electron transfer (via azurin)

1. hypothetical protein YdiJ
   (R)-lactate + 2 an oxidized c-type cytochrome → pyruvate + 2 a reduced c-type cytochrome + 2 H+  (cytosol)
   Genes: UTI89_C1879
2. lactaldehyde reductase
   (R)-lactaldehyde + NADH + H+ → (R)-propane-1,2-diol + NAD+  (cytosol)
   Genes: UTI89_C3170
Subsystem: methylglyoxal degradation VI

1. nucleoside diphosphate kinase
   dADP + ATP → dATP + ADP  (cytosol)
   Genes: UTI89_C2840
2. nucleoside diphosphate kinase
   dGDP + ATP → dGTP + ADP  (cytosol)
   Genes: UTI89_C2840
Subsystem: purine deoxyribonucleosides salvage

1. L-fucose isomerase
   D-Arabinose ⇌ D-ribulose  (cytosol)
   Genes: UTI89_C3174
Subsystem: D-arabinose degradation II

1. 2-dehydro-3-deoxygalactonokinase
   2-dehydro-3-deoxy-D-galactonate + ATP → H+ + 2-dehydro-3-deoxy-D-galactonate 6-phosphate + ADP  (cytosol)
   Genes: (UTI89_C4416) or (UTI89_C4245)
2. bifunctional 2-oxo-3-deoxygalactonate 6-phosphate aldolase/galactonate dehydratase
   2-dehydro-3-deoxy-D-galactonate 6-phosphate ⇌ D-glyceraldehyde 3-phosphate + pyruvate  (cytosol)
   Genes: UTI89_C4243
Subsystem: L-glucose degradation

1. hypothetical sugar kinase YdjH
   2-dehydro-3-deoxy-D-gluconate + ATP → H+ + 2-dehydro-3-deoxy-D-gluconate 6-phosphate + ADP  (cytosol)
   Genes: (UTI89_C1968) or (UTI89_C4058)
Subsystem: alginate degradation

1. hypothetical sugar kinase YdjH
   2-dehydro-3-deoxy-D-gluconate + ATP → H+ + 2-dehydro-3-deoxy-D-gluconate 6-phosphate + ADP  (cytosol)
   Genes: (UTI89_C1968) or (UTI89_C4058)
2. 2-keto-3-deoxygluconate 6-phosphate aldolase
   2-dehydro-3-deoxy-D-gluconate 6-phosphate → pyruvate + D-glyceraldehyde 3-phosphate  (cytosol)
   Genes: (UTI89_C2053) or (UTI89_C4415)
Subsystem: 3,6-anhydro-alpha-L-galactopyranose degradation

1. ribonucleoside diphosphate reductase 1
   GDP + a reduced thioredoxin → dGDP + an oxidized thioredoxin + H2O  (cytosol)
   Genes: (UTI89_C3036) or (UTI89_C2516) or (UTI89_C2515) or (UTI89_C3035)
2. nucleoside diphosphate kinase
   dGDP + ATP → dGTP + ADP  (cytosol)
   Genes: UTI89_C2840
Subsystem: guanosine deoxyribonucleotides de novo biosynthesis I

1. enterobactin synthetase component F
   ATP + 2,3-dihydroxybenzoate + H+ → (2,3-dihydroxybenzoyl)adenylate + diphosphate  (cytosol)
   Genes: (UTI89_C0597) or (UTI89_C0596) or (UTI89_C0588)
Subsystem: acinetobactin biosynthesis

1. enterobactin synthetase component F
   ATP + 2,3-dihydroxybenzoate + H+ → (2,3-dihydroxybenzoyl)adenylate + diphosphate  (cytosol)
   Genes: (UTI89_C0597) or (UTI89_C0596) or (UTI89_C0588)
Subsystem: vibriobactin biosynthesis

1. enterobactin synthetase component F
   ATP + 2,3-dihydroxybenzoate + H+ → (2,3-dihydroxybenzoyl)adenylate + diphosphate  (cytosol)
   Genes: (UTI89_C0597) or (UTI89_C0596) or (UTI89_C0588)
2. enterobactin synthetase component F
   L-serine + ATP + H+ → (L-seryl)adenylate + diphosphate  (cytosol)
   Genes: (UTI89_C0597) or (UTI89_C0596) or (UTI89_C0588)
Subsystem: vanchrobactin biosynthesis

1. enterobactin synthetase component F
   ATP + 2,3-dihydroxybenzoate + H+ → (2,3-dihydroxybenzoyl)adenylate + diphosphate  (cytosol)
   Genes: (UTI89_C0597) or (UTI89_C0596) or (UTI89_C0588)
Subsystem: bacillibactin biosynthesis

1. enterobactin synthetase component F
   ATP + 2,3-dihydroxybenzoate + H+ → (2,3-dihydroxybenzoyl)adenylate + diphosphate  (cytosol)
   Genes: (UTI89_C0597) or (UTI89_C0596) or (UTI89_C0588)
Subsystem: anguibactin biosynthesis

1. hypothetical protein
   ATP + a 1,2-diacyl-sn-glycerol → H+ + a 1,2-diacyl-sn-glycerol 3-phosphate + ADP  (cytosol)
   Genes: (UTI89_C4612) or (UTI89_C2362)
Subsystem: phosphatidate metabolism, as a signaling molecule

1. putative enzyme
   2-chloro-trans-dienelactone + H2O → 2-chloromaleylacetate + H+  (cytosol)
   Genes: (UTI89_C4410) or (UTI89_C3421)
Subsystem: 1,4-dichlorobenzene degradation

1. 13-sophorosyloxydocosanoate 6',6''-diacetate-esterase
   13-sophorosyloxydocosanoate 6',6''-diacetate + H2O → H+ + 13-[O(2')-β-D-glucopyranosyl-β-D-glucopyranosyloxy]docosanoate O(6'')-acetate + acetate  (cytosol)
   Genes: UTI89_C0504
2. 13-[O(2')-β-D-glucopyranosyl-β-D-glucopyranosyloxy]docosanoate O(6'')-acetate-esterase
   13-[O(2')-β-D-glucopyranosyl-β-D-glucopyranosyloxy]docosanoate O(6'')-acetate + H2O → H+ + sophorosyloxydocosanoate + acetate  (cytosol)
   Genes: UTI89_C0504
Subsystem: sophorosyloxydocosanoate deacetylation

1. anaerobic dimethyl sulfoxide reductase
   a menaquinol [cytosol] + dimethyl sulfoxide [extracellular] → a menaquinone [cytosol] + H2O [extracellular] + dimethyl sulfide [extracellular]
   Genes: (UTI89_C0967) or (UTI89_C0968) or (UTI89_C0969) or (UTI89_C1777)
2. hydrogen:menaquinone oxidoreductase
   a menaquinone [cytosol] + 2 H+ [cytosol] + H2 [extracellular] ⇌ a menaquinol [cytosol] + 2 H+ [extracellular]
   Genes: (UTI89_C1042) or (UTI89_C3417) or (UTI89_C3418) or (UTI89_C3416)
Subsystem: hydrogen to dimethyl sulfoxide electron transfer

1. anaerobic dimethyl sulfoxide reductase
   a menaquinol [cytosol] + dimethyl sulfoxide [extracellular] → a menaquinone [cytosol] + H2O [extracellular] + dimethyl sulfide [extracellular]
   Genes: (UTI89_C0967) or (UTI89_C0968) or (UTI89_C0969) or (UTI89_C1777)
2. formate dehydrogenase (menaquinone)
   a menaquinone [cytosol] + 2 H+ [cytosol] + formate [extracellular] → a menaquinol [cytosol] + CO2 [extracellular] + H+ [extracellular]
   Genes: (UTI89_C1689) or (UTI89_C1692) or (UTI89_C4479) or (UTI89_C1691) or (UTI89_C4480)
Subsystem: formate to dimethyl sulfoxide electron transfer

1. anaerobic dimethyl sulfoxide reductase
   a menaquinol [cytosol] + dimethyl sulfoxide [extracellular] → a menaquinone [cytosol] + H2O [extracellular] + dimethyl sulfide [extracellular]
   Genes: (UTI89_C0967) or (UTI89_C0968) or (UTI89_C0969) or (UTI89_C1777)
Subsystem: NADH to dimethyl sulfoxide electron transfer

1. 3,4-dihydroxy-2-butanone 4-phosphate synthase
   D-ribulose 5-phosphate → H+ + formate + 1-deoxy-L-glycero-tetrulose 4-phosphate  (cytosol)
   Genes: UTI89_C3483
2. riboflavin synthase beta chain
   H+ + 2 6,7-dimethyl-8-(1-D-ribityl)lumazine → 5-amino-6-(D-ribitylamino)uracil + riboflavin  (cytosol)
   Genes: (UTI89_C0437) or (UTI89_C1853)
Subsystem: flavin biosynthesis II (archaea)

1. D-lactate dehydrogenase
   (R)-lactate + NAD+ ⇌ pyruvate + NADH + H+  (cytosol)
   Genes: (UTI89_C1623) or (UTI89_C2407)
Subsystem: PWY-8274

1. D-lactate dehydrogenase
   (R)-lactate + NAD+ ⇌ pyruvate + NADH + H+  (cytosol)
   Genes: (UTI89_C1623) or (UTI89_C2407)
2. putative glutamate dehydrogenase
   L-glutamate + NAD+ + H2O ⇌ 2-oxoglutarate + ammonium + NADH + H+  (cytosol)
   Genes: UTI89_C0015
Subsystem: L-alanine degradation II (to D-lactate)

1. D-lactate dehydrogenase
   (R)-lactate + NAD+ ⇌ pyruvate + NADH + H+  (cytosol)
   Genes: (UTI89_C1623) or (UTI89_C2407)
Subsystem: vancomycin resistance I

1. D-lactate dehydrogenase
   (R)-lactate + NAD+ ⇌ pyruvate + NADH + H+  (cytosol)
   Genes: (UTI89_C1623) or (UTI89_C2407)
Subsystem: PWY-8188

1. 1,4-dihydroxy-2-naphthoate octaprenyltransferase
   all-trans-octaprenyl diphosphate + 1,4-dihydroxy-2-naphthoate + H+ → demethylmenaquinol-8 + diphosphate + CO2  (cytosol)
   Genes: UTI89_C4515
Subsystem: demethylmenaquinol-8 biosynthesis I

1. putative transferase
   dTTP + H+ + α-D-glucopyranose 1-phosphate → dTDP-α-D-glucose + diphosphate  (cytosol)
   Genes: (UTI89_C2310) or (UTI89_C2241) or (UTI89_C4345)
2. RfbB, subunit of dTDP-glucose 4,6-dehydratase
   dTDP-α-D-glucose → H2O + dTDP-4-dehydro-6-deoxy-α-D-glucopyranose  (cytosol)
   Genes: (UTI89_C2312) or (UTI89_C4344)
Subsystem: dTDP-6-deoxy-alpha-D-allose biosynthesis

1. putative transferase
   dTTP + H+ + α-D-glucopyranose 1-phosphate → dTDP-α-D-glucose + diphosphate  (cytosol)
   Genes: (UTI89_C2310) or (UTI89_C2241) or (UTI89_C4345)
2. RfbB, subunit of dTDP-glucose 4,6-dehydratase
   dTDP-α-D-glucose → H2O + dTDP-4-dehydro-6-deoxy-α-D-glucopyranose  (cytosol)
   Genes: (UTI89_C2312) or (UTI89_C4344)
Subsystem: dTDP-D-olivose, dTDP-D-oliose and dTDP-D-mycarose biosynthesis

1. putative transferase
   dTTP + H+ + α-D-glucopyranose 1-phosphate → dTDP-α-D-glucose + diphosphate  (cytosol)
   Genes: (UTI89_C2310) or (UTI89_C2241) or (UTI89_C4345)
2. RfbB, subunit of dTDP-glucose 4,6-dehydratase
   dTDP-α-D-glucose → H2O + dTDP-4-dehydro-6-deoxy-α-D-glucopyranose  (cytosol)
   Genes: (UTI89_C2312) or (UTI89_C4344)
Subsystem: dTDP-3-acetamido-alpha-D-fucose biosynthesis

1. putative transferase
   dTTP + H+ + α-D-glucopyranose 1-phosphate → dTDP-α-D-glucose + diphosphate  (cytosol)
   Genes: (UTI89_C2310) or (UTI89_C2241) or (UTI89_C4345)
2. RfbB, subunit of dTDP-glucose 4,6-dehydratase
   dTDP-α-D-glucose → H2O + dTDP-4-dehydro-6-deoxy-α-D-glucopyranose  (cytosol)
   Genes: (UTI89_C2312) or (UTI89_C4344)
Subsystem: dTDP-L-mycarose biosynthesis

1. putative transferase
   dTTP + H+ + α-D-glucopyranose 1-phosphate → dTDP-α-D-glucose + diphosphate  (cytosol)
   Genes: (UTI89_C2310) or (UTI89_C2241) or (UTI89_C4345)
2. RfbB, subunit of dTDP-glucose 4,6-dehydratase
   dTDP-α-D-glucose → H2O + dTDP-4-dehydro-6-deoxy-α-D-glucopyranose  (cytosol)
   Genes: (UTI89_C2312) or (UTI89_C4344)
Subsystem: dTDP-beta-L-4-epi-vancosamine biosynthesis

1. putative transferase
   dTTP + H+ + α-D-glucopyranose 1-phosphate → dTDP-α-D-glucose + diphosphate  (cytosol)
   Genes: (UTI89_C2310) or (UTI89_C2241) or (UTI89_C4345)
2. RfbB, subunit of dTDP-glucose 4,6-dehydratase
   dTDP-α-D-glucose → H2O + dTDP-4-dehydro-6-deoxy-α-D-glucopyranose  (cytosol)
   Genes: (UTI89_C2312) or (UTI89_C4344)
Subsystem: dTDP-D-beta-fucofuranose biosynthesis

1. putative transferase
   dTTP + H+ + α-D-glucopyranose 1-phosphate → dTDP-α-D-glucose + diphosphate  (cytosol)
   Genes: (UTI89_C2310) or (UTI89_C2241) or (UTI89_C4345)
2. RfbB, subunit of dTDP-glucose 4,6-dehydratase
   dTDP-α-D-glucose → H2O + dTDP-4-dehydro-6-deoxy-α-D-glucopyranose  (cytosol)
   Genes: (UTI89_C2312) or (UTI89_C4344)
Subsystem: dTDP-N-acetylviosamine biosynthesis

1. putative transferase
   dTTP + H+ + α-D-glucopyranose 1-phosphate → dTDP-α-D-glucose + diphosphate  (cytosol)
   Genes: (UTI89_C2310) or (UTI89_C2241) or (UTI89_C4345)
2. RfbB, subunit of dTDP-glucose 4,6-dehydratase
   dTDP-α-D-glucose → H2O + dTDP-4-dehydro-6-deoxy-α-D-glucopyranose  (cytosol)
   Genes: (UTI89_C2312) or (UTI89_C4344)
Subsystem: dTDP-D-desosamine biosynthesis

1. putative transferase
   dTTP + H+ + α-D-glucopyranose 1-phosphate → dTDP-α-D-glucose + diphosphate  (cytosol)
   Genes: (UTI89_C2310) or (UTI89_C2241) or (UTI89_C4345)
2. RfbB, subunit of dTDP-glucose 4,6-dehydratase
   dTDP-α-D-glucose → H2O + dTDP-4-dehydro-6-deoxy-α-D-glucopyranose  (cytosol)
   Genes: (UTI89_C2312) or (UTI89_C4344)
Subsystem: dTDP-3-acetamido-3,6-dideoxy-alpha-D-glucose biosynthesis

1. putative transferase
   dTTP + H+ + α-D-glucopyranose 1-phosphate → dTDP-α-D-glucose + diphosphate  (cytosol)
   Genes: (UTI89_C2310) or (UTI89_C2241) or (UTI89_C4345)
2. RfbB, subunit of dTDP-glucose 4,6-dehydratase
   dTDP-α-D-glucose → H2O + dTDP-4-dehydro-6-deoxy-α-D-glucopyranose  (cytosol)
   Genes: (UTI89_C2312) or (UTI89_C4344)
Subsystem: dTDP-L-megosamine biosynthesis

1. putative transferase
   dTTP + H+ + α-D-glucopyranose 1-phosphate → dTDP-α-D-glucose + diphosphate  (cytosol)
   Genes: (UTI89_C2310) or (UTI89_C2241) or (UTI89_C4345)
2. RfbB, subunit of dTDP-glucose 4,6-dehydratase
   dTDP-α-D-glucose → H2O + dTDP-4-dehydro-6-deoxy-α-D-glucopyranose  (cytosol)
   Genes: (UTI89_C2312) or (UTI89_C4344)
Subsystem: dTDP-beta-L-digitoxose biosynthesis

1. putative transferase
   dTTP + H+ + α-D-glucopyranose 1-phosphate → dTDP-α-D-glucose + diphosphate  (cytosol)
   Genes: (UTI89_C2310) or (UTI89_C2241) or (UTI89_C4345)
2. RfbB, subunit of dTDP-glucose 4,6-dehydratase
   dTDP-α-D-glucose → H2O + dTDP-4-dehydro-6-deoxy-α-D-glucopyranose  (cytosol)
   Genes: (UTI89_C2312) or (UTI89_C4344)
Subsystem: dTDP-D-ravidosamine and dTDP-4-acetyl-D-ravidosamine biosynthesis

1. putative transferase
   dTTP + H+ + α-D-glucopyranose 1-phosphate → dTDP-α-D-glucose + diphosphate  (cytosol)
   Genes: (UTI89_C2310) or (UTI89_C2241) or (UTI89_C4345)
2. RfbB, subunit of dTDP-glucose 4,6-dehydratase
   dTDP-α-D-glucose → H2O + dTDP-4-dehydro-6-deoxy-α-D-glucopyranose  (cytosol)
   Genes: (UTI89_C2312) or (UTI89_C4344)
Subsystem: dTDP-D-forosamine biosynthesis

1. putative transferase
   dTTP + H+ + α-D-glucopyranose 1-phosphate → dTDP-α-D-glucose + diphosphate  (cytosol)
   Genes: (UTI89_C2310) or (UTI89_C2241) or (UTI89_C4345)
2. RfbB, subunit of dTDP-glucose 4,6-dehydratase
   dTDP-α-D-glucose → H2O + dTDP-4-dehydro-6-deoxy-α-D-glucopyranose  (cytosol)
   Genes: (UTI89_C2312) or (UTI89_C4344)
Subsystem: dTDP-alpha-D-mycaminose biosynthesis

1. putative transferase
   dTTP + H+ + α-D-glucopyranose 1-phosphate → dTDP-α-D-glucose + diphosphate  (cytosol)
   Genes: (UTI89_C2310) or (UTI89_C2241) or (UTI89_C4345)
2. RfbB, subunit of dTDP-glucose 4,6-dehydratase
   dTDP-α-D-glucose → H2O + dTDP-4-dehydro-6-deoxy-α-D-glucopyranose  (cytosol)
   Genes: (UTI89_C2312) or (UTI89_C4344)
Subsystem: dTDP-L-olivose biosynthesis

1. deoxyuridine 5'-triphosphate nucleotidohydrolase
   dUTP + H2O → H+ + dUMP + diphosphate  (cytosol)
   Genes: UTI89_C4184
Subsystem: pyrimidine deoxyribonucleotides dephosphorylation

1. multifunctional protein; 3-hydroxyacyl-CoA dehydrogenase
   a (3Z)-alk-3-enoyl-CoA ⇌ a (2E)-2-enoyl-CoA  (cytosol)
   Genes: UTI89_C4431
Subsystem: fatty acid beta-oxidation III (unsaturated, odd number)

1. multifunctional protein; 3-hydroxyacyl-CoA dehydrogenase
   a (2E)-2-enoyl-CoA + H2O → a 2,3,4-saturated (3S)-3-hydroxyacyl-CoA  (cytosol)
   Genes: (UTI89_C4622) or (UTI89_C4811) or (UTI89_C4431)
2. putative enzyme
   a 2,3,4-saturated (3S)-3-hydroxyacyl-CoA + NAD+ → NADH + a 2,3,4-saturated 3-oxoacyl-CoA + H+  (cytosol)
   Genes: (UTI89_C2625) or (UTI89_C4431)
Subsystem: methyl ketone biosynthesis (engineered)

1. multifunctional protein; 3-hydroxyacyl-CoA dehydrogenase
   a (2E)-2-enoyl-CoA + H2O → a 2,3,4-saturated (3S)-3-hydroxyacyl-CoA  (cytosol)
   Genes: (UTI89_C4622) or (UTI89_C4811) or (UTI89_C4431)
2. multifunctional protein; 3-hydroxyacyl-CoA dehydrogenase
   a 2,3,4-saturated (3R)-3-hydroxyacyl-CoA ⇌ a 2,3,4-saturated (3S)-3-hydroxyacyl-CoA  (cytosol)
   Genes: UTI89_C4431
Subsystem: unsaturated, even numbered fatty acid beta-oxidation

1. enterobactin synthetase component F
   L-serine + ATP + H+ → (L-seryl)adenylate + diphosphate  (cytosol)
   Genes: (UTI89_C0597) or (UTI89_C0596) or (UTI89_C0588)
Subsystem: colibactin biosynthesis

1. enterobactin synthetase component F
   L-serine + ATP + H+ → (L-seryl)adenylate + diphosphate  (cytosol)
   Genes: (UTI89_C0597) or (UTI89_C0596) or (UTI89_C0588)
Subsystem: shinorine biosynthesis

1. exopolyphosphatase
   long chain polyphosphate + H2O → phosphate + long chain polyphosphate  (cytosol)
   Genes: UTI89_C2818
2. polyphosphate kinase
   ATP + long chain polyphosphate ⇌ ADP + long chain polyphosphate  (cytosol)
   Genes: (UTI89_C2817) or (UTI89_C2949)
Subsystem: polyphosphate metabolism

1. riboflavin biosynthesis protein RibF; riboflavin kinase (flavokinase)
   riboflavin + ATP → FMN + ADP + H+  (cytosol)
   Genes: UTI89_C0027
2. FMN reductase
   FMN + NAD(P)H + 2 H+ → FMNH2 + NAD(P)+  (cytosol)
   Genes: (UTI89_C1009) or (UTI89_C4429)
Subsystem: 5,6-dimethylbenzimidazole biosynthesis I (aerobic)